Automatically generated from KEGG database (eljungqvist/eciGEL): Caprolactam degradation
Organism: an organism or community that the file does not name
3 reactions and 3 genes.

- NADH + H+ + Cyclohexanone ⇌ NAD+ + Cyclohexanol in the cytosol. cyclohexanol:NAD+ oxidoreductase (EC 1.1.1.163, 1.1.1.245), encoded by IB49_00335. Included by getKEGGModelForOrganism (using HMMs)
- NADP+ + 6-Hydroxyhexanoic acid ⇌ NADPH + H+ + Adipate semialdehyde in the cytosol. 6-Hydroxyhexanoate:NADP+ oxidoreductase (EC 1.1.1.2), encoded by IB49_13225. Included by getKEGGModelForOrganism (using HMMs)
- FADH2 + 5-Carboxy-2-pentenoyl-CoA → FAD + Adipyl-CoA in the cytosol. dicarboxylate acyl-coa dehydrogenase (c6:0) (EC 1.3.99.-), encoded by IB49_11270. Included by getKEGGModelForOrganism (using HMMs)